Cardiolipin Biosynthesis CL(18:0/22:5(4Z,7Z,10Z,13Z,16Z)/22:5(7Z,10Z,13Z,16Z,19Z)/16:1(9Z)) (SMP0069776, PW070790)

Organism: Mus musculus
Category: Metabolite Pathway / Metabolic
Propagated by homology from SMP0028319

Summary:
Cardiolipin (CL) is an important component of the inner mitochondrial membrane where it constitutes about 20% of the total lipid composition. It is essential for the optimal function of numerous enzymes that are involved in mitochondrial energy metabolism (Wikipedia). Cardiolipin biosynthesis occurs mainly in the mitochondria, but there also exists an alternative synthesis route for CDP-diacylglycerol that takes place in the endoplasmic reticulum. This second route may supplement this pathway. All membrane-localized enzymes are coloured dark green in the image. First, dihydroxyacetone phosphate (or glycerone phosphate) from glycolysis is used by the cytosolic enzyme glycerol-3-phosphate dehydrogenase [NAD(+)] to synthesize sn-glycerol 3-phosphate. Second, the mitochondrial outer membrane enzyme glycerol-3-phosphate acyltransferase esterifies an acyl-group to the sn-1 position of sn-glycerol 3-phosphate to form 1-acyl-sn-glycerol 3-phosphate (lysophosphatidic acid or LPA). Third, the enzyme 1-acyl-sn-glycerol-3-phosphate acyltransferase converts LPA into phosphatidic acid (PA or 1,2-diacyl-sn-glycerol 3-phosphate) by esterifying an acyl-group to the sn-2 position of the glycerol backbone. PA is then transferred to the inner mitochondrial membrane to continue cardiolipin synthesis. Fourth, magnesium-dependent phosphatidate cytidylyltransferase catalyzes the conversion of PA into CDP-diacylglycerol. Fifth, CDP-diacylglycerol--glycerol-3-phosphate 3-phosphatidyltransferase synthesizes phosphatidylglycerophosphate (PGP). Sixth, phosphatidylglycerophosphatase and protein-tyrosine phosphatase dephosphorylates PGP to form phosphatidylglycerol (PG). Last, cardiolipin synthase catalyzes the synthesis of cardiolipin by transferring a phosphatidyl group from a second CDP-diacylglycerol to PG. It requires a divalent metal cation cofactor.

Reactions and transport:
1. NADH + Dihydroxyacetone phosphate + Hydrogen Ion => NAD + Glycerol 3-phosphate; catalysed by Glycerol-3-phosphate dehydrogenase [NAD(+)], cytoplasmic (Gpd1)
2. Stearoyl-CoA + Glycerol 3-phosphate => Coenzyme A + LPA(18:0/0:0); catalysed by Glycerol-3-phosphate acyltransferase 1, mitochondrial (Gpam)
3. Osbondoyl-CoA + LPA(18:0/0:0) => Coenzyme A + PA(18:0/22:5(4Z,7Z,10Z,13Z,16Z)); catalysed by 1-acyl-sn-glycerol-3-phosphate acyltransferase epsilon (Agpat5)
4. Transport: PA(18:0/22:5(4Z,7Z,10Z,13Z,16Z)) [Mitochondrial Outer Membrane] => PA(18:0/22:5(4Z,7Z,10Z,13Z,16Z)) [Mitochondrial Inner Membrane]
5. Cytidine triphosphate + PA(18:0/22:5(4Z,7Z,10Z,13Z,16Z)) => CDP-DG(18:0/22:5(4Z,7Z,10Z,13Z,16Z)) + Pyrophosphate; catalysed by Phosphatidate cytidylyltransferase 2 (Cds2); EC 2.7.7.41
6. CDP-DG(18:0/22:5(4Z,7Z,10Z,13Z,16Z)) + Glycerol 3-phosphate => Cytidine monophosphate + PGP(18:0/22:5(4Z,7Z,10Z,13Z,16Z)); catalysed by CDP-diacylglycerol--glycerol-3-phosphate 3-phosphatidyltransferase, mitochondrial (Pgs1); EC 2.7.8.5
7. Water + PGP(18:0/22:5(4Z,7Z,10Z,13Z,16Z)) => PG(18:0/22:5(4Z,7Z,10Z,13Z,16Z)) + Phosphate; catalysed by Phosphatidylglycerophosphatase and protein-tyrosine phosphatase 1 (Ptpmt1)
8. PG(18:0/22:5(4Z,7Z,10Z,13Z,16Z)) + CDP-DG(22:5(7Z,10Z,13Z,16Z,19Z)/16:1(9Z)) => Cytidine monophosphate + CL(18:0/22:5(4Z,7Z,10Z,13Z,16Z)/22:5(7Z,10Z,13Z,16Z,19Z)/16:1(9Z)); catalysed by Cardiolipin synthase (CMP-forming) (Crls1)

Linked pathways:
Glycolysis via Dihydroxyacetone phosphate

Proteins:
Glycerol-3-phosphate acyltransferase 1, mitochondrial (Gpam, Q61586); Phosphatidylglycerophosphatase and protein-tyrosine phosphatase 1 (Ptpmt1, Q66GT5); CDP-diacylglycerol--glycerol-3-phosphate 3-phosphatidyltransferase, mitochondrial (Pgs1, Q8BHF7); Phosphatidate cytidylyltransferase 2 (Cds2, Q99L43); 1-acyl-sn-glycerol-3-phosphate acyltransferase epsilon (Agpat5, Q9D1E8); Cardiolipin synthase (CMP-forming) (Crls1, Q80ZM8); Glycerol-3-phosphate dehydrogenase [NAD(+)], cytoplasmic (Gpd1, P13707)

Metabolites:
CDP-DG(18:0/22:5(4Z,7Z,10Z,13Z,16Z)); CDP-DG(22:5(7Z,10Z,13Z,16Z,19Z)/16:1(9Z)); CL(18:0/22:5(4Z,7Z,10Z,13Z,16Z)/22:5(7Z,10Z,13Z,16Z,19Z)/16:1(9Z)); Coenzyme A; Cytidine monophosphate; Cytidine triphosphate; Dihydroxyacetone phosphate; Glycerol 3-phosphate; Hydrogen Ion; LPA(18:0/0:0); NAD; NADH; Osbondoyl-CoA; PA(18:0/22:5(4Z,7Z,10Z,13Z,16Z)); PG(18:0/22:5(4Z,7Z,10Z,13Z,16Z)); PGP(18:0/22:5(4Z,7Z,10Z,13Z,16Z)); Phosphate; Pyrophosphate; Stearoyl-CoA; Water

References:
PMID 22409430